One subsystem of B_producta (DriesClose/Validation-PaRMMoSaHN), a genome-scale metabolic model of an organism or community that the file does not name: 3 reactions and 2 genes.

- H2O + NAD + AIR => 4 H+ + NADH + 2 Formate + 4-Amino-5-phosphomethyl-2-methylpyrimidine in the cytosol. 4-amino-2-methyl-5-phosphomethylpyrimidine synthetase (EC 4.1.99.17), encoded by OCPOBL_17875.
- H+ + ATP + 4-Amino-5-phosphomethyl-2-methylpyrimidine <=> ADP + 4-Amino-2-methyl-5-diphosphomethylpyrimidine in the cytosol. ATP:4-amino-2-methyl-5-phosphomethylpyrimidine phosphotransferase (EC 2.7.4.7), encoded by OCPOBL_10020.
- S-Adenosyl-L-methionine + AIR => 2 H+ + Formate + L-Methionine + 4-Amino-5-phosphomethyl-2-methylpyrimidine + 5'-Deoxyadenosine + CO in the cytosol. thiC (gene name) (EC 4.1.99.17), encoded by OCPOBL_17875.

Subsystem: 4-amino-2-methyl-5-diphosphomethylpyrimidine biosynthesis